One subsystem of 2014_10_29_dead (marichards/methanococcus), a genome-scale metabolic model of an organism or community that the file does not name: 7 reactions and 8 genes.
The model file names no subsystems; reactions are grouped by the subsystem or pathway that their identifiers have in BiGG, VMH, KEGG or MetaCyc, so a group may be only a fragment of its pathway.

reaction | equation | compartment | EC | gene rule | PMID
Succinate:CoA ligase (ADP-forming) | CoA + Succinate + ATP <-> Phosphate + ADP + Succinyl-CoA | cytosol | 6.2.1.4, 6.2.1.5 | mmp1105 and mmp0955 | -
Pyruvate:carbon-dioxide ligase (ADP-forming) | ATP + H2CO3 + Pyruvate -> H + Phosphate + Oxaloacetate + ADP | cytosol | 6.4.1.1 | mmp0340 and mmp0341 | -
(S)-malate:NAD+ oxidoreductase | H + Oxaloacetate + NADH -> L-Malate + NAD | cytosol | 1.1.1.37 | mmp0645 | -
(S)-Malate hydro-lyase | L-Malate <-> Fumarate + H2O | cytosol | 4.2.1.2 | mmp0130 or mmp1548 | -
Citrate oxaloacetate-lyase ((pro-3S)-CH2COO- -> acetyl-CoA) | H + CoA + Citrate <-> Acetyl-CoA + H2O + Oxaloacetate | cytosol | 2.3.3.1, 2.3.3.3, 4.1.3.7 | - | -
Citrate hydrolase | Citrate <-> H2O + cis-Aconitate | cytosol | 4.2.1.3, 4.2.1.4 | mmp1480 | -
Isocitrate hydrolase | H2O + cis-Aconitate <-> D-threo-Isocitrate | cytosol | 4.2.1.3 | mmp1480 | -

Genes: mmp0645, mmp0130, mmp1548, mmp1105, mmp0955, mmp0340, mmp0341, mmp1480

Subsystem: Citrate cycle (TCA cycle)